Phosphatidylcholine Biosynthesis PC(22:0/20:1(11Z)) (SMP0150332, PW152001)

Organism: Bos taurus
Category: Metabolite Pathway / Metabolic
Propagated by homology from SMP0014808

Reactions among these elements
1. Ethanolamine + Adenosine triphosphate => O-Phosphoethanolamine + Adenosine diphosphate + Hydrogen Ion; catalysed by Choline/ethanolamine kinase
2. Cytidine triphosphate + O-Phosphoethanolamine => Pyrophosphate + CDP-ethanolamine; catalysed by Ethanolamine-phosphate cytidylyltransferase (PCYT2)
3. CDP-ethanolamine + DG(22:0/20:1(11Z)/0:0) => Cytidine monophosphate + PE(22:0/20:1(11Z)); catalysed by Choline/ethanolaminephosphotransferase
4. S-Adenosylmethionine + PE(22:0/20:1(11Z)) => S-Adenosylhomocysteine + PE-NMe(22:0/20:1(11Z)); catalysed by Phosphatidylethanolamine N-methyltransferase
5. PE-NMe(22:0/20:1(11Z)) + S-Adenosylmethionine => PE-NMe2(22:0/20:1(11Z)) + S-Adenosylhomocysteine; catalysed by Phosphatidylethanolamine N-methyltransferase
6. S-Adenosylmethionine + PE-NMe2(22:0/20:1(11Z)) => S-Adenosylhomocysteine + PC(22:0/20:1(11Z)); catalysed by Phosphatidylethanolamine N-methyltransferase
7. Choline + Adenosine triphosphate => Phosphorylcholine + Adenosine diphosphate; catalysed by Choline/ethanolamine kinase
8. Phosphorylcholine + Cytidine triphosphate + Hydrogen Ion => CDP-Choline + Pyrophosphate; catalysed by Choline-phosphate cytidylyltransferase (PCYT2)
9. CDP-Choline + DG(22:0/20:1(11Z)/0:0) => Cytidine monophosphate + Hydrogen Ion + PC(22:0/20:1(11Z)); catalysed by Choline/ethanolaminephosphotransferase
10. Phosphorylcholine => CDP-Choline; catalysed by Choline-phosphate cytidylyltransferase A (PCYT2)
11. PS(22:0/20:1(11Z)) => PE(22:0/20:1(11Z)) + Carbon dioxide; catalysed by Phosphatidylserine decarboxylase

Proteins
Ethanolamine-phosphate cytidylyltransferase (PCYT2, Q5EA75); Phosphatidylethanolamine N-methyltransferase (PEMT, Q7YRH6); Choline-phosphate cytidylyltransferase; Choline/ethanolamine kinase; Choline/EthanolaminePhosphoTransferase

Genes in the diagram
CHKA, CHPT1

Metabolites
Adenosine diphosphate; Adenosine triphosphate; Carbon dioxide; CDP-Choline; CDP-ethanolamine; Choline; Cytidine monophosphate; Cytidine triphosphate; DG(22:0/20:1(11Z)/0:0); Ethanolamine; Hydrogen Ion; O-Phosphoethanolamine; PC(22:0/20:1(11Z)); PE(22:0/20:1(11Z)); PE-NMe(22:0/20:1(11Z)); PE-NMe2(22:0/20:1(11Z)); Phosphorylcholine; PS(22:0/20:1(11Z)); Pyrophosphate; S-Adenosylhomocysteine; S-Adenosylmethionine

Description
Phosphatidylcholines (PC) are a class of phospholipids that incorporate a phosphocholine headgroup into a diacylglycerol backbone. They are the most abundant phospholipid in eukaryotic cell membranes and has both structural and signalling roles. In eukaryotes, there exist two phosphatidylcholine biosynthesis pathways: the Kennedy pathway and the methylation pathway. The Kennedy pathway begins with the direct phosphorylation of free choline into phosphocholine followed by conversion into CDP-choline and subsequently phosphatidylcholine. It is the major synthesis route in animals. The methylation pathway involves the 3 successive methylations of phosphatidylethanolamine to form phosphatidylcholine. The first reaction of the Kennedy pathway involves the cytosol-localized enzyme choline/ethanolamine kinase catalyzing the conversion of choline into phosphocholine. Second, choline-phosphate cytidylyltransferase, localized to the endoplasmic reticulum membrane, catalyzes the conversion of phosphocholine to CDP-choline. Last, choline/ethanolaminephosphotransferase catalyzes phosphatidylcholine biosynthesis from CDP-choline. It requires either magnesium or manganese ions as cofactors. A parallel Kennedy pathway forms phosphatidylethanolamine from ethanolamine - the only difference being a different enzyme, ethanolamine-phosphate cytidylyltransferase, catalyzing the second step. Phosphatidylethanolamine is also synthesized from phosphatidylserine in the mitochondrial membrane by phosphatidylserine decarboxylase. Phosphatidylethanolamine funnels into the methylation pathway in which phosphatidylethanolamine N-methyltransferase (PEMT) then catalyzes three sequential N-methylation steps to convert phosphatidylethanolamine to phosphatidylcholine. PEMT uses S-adenosyl-L-methionine as a methyl donor.

References
PMID 16305752, PMID 19393038, PMID 6859873